One subsystem of Ecoli.tcds.top3.gramNegN.cim8.manual (NoraBeier/cAAMsGEMs_of_SIHUMIx), a genome-scale metabolic model of an organism or community that the file does not name: 3 reactions and 4 genes.
The model file names no subsystems; reactions are grouped by the subsystem or pathway that their identifiers have in BiGG, VMH, KEGG or MetaCyc, so a group may be only a fragment of its pathway.

reaction | equation | compartment | EC | gene rule | PMID
6 aminopenicillanic acid transport via outer membrane porin | 6 Aminopenicillanic acid [extracellular space] <-> 6 Aminopenicillanic acid [periplasm] | several | - | lcl_U00096_3_prot_540 or lcl_U00096_3_prot_AAC73345_1_235 or lcl_U00096_3_prot_AAC74015_1_904 or lcl_U00096_3_prot_AAC74459_1_1362 | -
Penicillin Amidase | H2O + Penicillin G C16H18N2O4S <-> 6 Aminopenicillanic acid + Phenylacetic acid | periplasm | 3.5.1.11 | - | -
Penicillin transport via outer membrane porin | Penicillin G C16H18N2O4S [extracellular space] <-> Penicillin G C16H18N2O4S [periplasm] | several | - | lcl_U00096_3_prot_540 or lcl_U00096_3_prot_AAC73345_1_235 or lcl_U00096_3_prot_AAC74015_1_904 or lcl_U00096_3_prot_AAC74459_1_1362 | -

Genes: lcl_U00096_3_prot_540, lcl_U00096_3_prot_AAC73345_1_235, lcl_U00096_3_prot_AAC74015_1_904, lcl_U00096_3_prot_AAC74459_1_1362

Subsystem: penicillin breakdown